A KEGG organism pathway
Organism: Mycoplasma mycoides subsp. mycoides SC PG1 (Prokaryotes > Bacteria > Mycoplasmatota > Mycoplasma)
Derived from the reference map by orthology, which does not show that the pathway is active here.

[Genes]
* atpA (MSC_0619): ATP synthase alpha chain [K02111; EC 7.1.2.2, 7.2.2.1]
* atpA (MSC_0887): ATP SYNTHASE ALPHA CHAIN [K02111; EC 7.1.2.2, 7.2.2.1]
* atpD (MSC_0618): ATP synthase beta chain [K02112; EC 7.1.2.2, 7.2.2.1]
* atpD (MSC_0885): ATP SYNTHASE BETA CHAIN [K02112; EC 7.1.2.2, 7.2.2.1]
* atpG (MSC_0886): ATP SYNTHASE GAMMA CHAIN [K02115]
* atpH (MSC_0888): ATP SYNTHASE DELTA CHAIN [K02113]
* atpC (MSC_0884): ATP synthase epsilon chain [K02114]
* atpB (MSC_0891): ATP SYNTHASE A CHAIN [K02108]
* atpF (MSC_0889): ATP SYNTHASE B CHAIN [K02109]
* atpE (MSC_0890): ATP SYNTHASE C CHAIN [K02110]
* ppa (MSC_0404): inorganic pyrophosphatase [K01507; EC 3.6.1.1]

This pathway is Oxidative phosphorylation - Mycoplasma mycoides subsp. mycoides SC PG1.
KEGG pathway mmy00190
Class: Metabolism > Energy metabolism

[Modules complete in this genome]
* F-type ATPase, prokaryotes and chloroplasts (M00157)
